A KEGG organism pathway
Organism: Serratia fonticola DSM 4576 (Prokaryotes > Bacteria > Enterobacteria > Serratia)
Derived from the reference map by orthology, which does not show that the pathway is active here.

Reaction sequence 1:
1) 5-Phospho-alpha-D-ribose 1-diphosphate + L-Glutamine => 5-Phosphoribosylamine. 5-Phosphoribosylamine + Diphosphate + L-Glutamate <=> L-Glutamine + 5-Phospho-alpha-D-ribose 1-diphosphate + H2O (R01072, EC 2.4.2.14). Catalysed by amidophosphoribosyltransferase: WN53_25885.
2) 5-Phosphoribosylamine => 5'-Phosphoribosylglycinamide. ATP + 5-Phosphoribosylamine + Glycine <=> ADP + Orthophosphate + 5'-Phosphoribosylglycinamide (R04144, EC 6.3.4.13). Catalysed by phosphoribosylamine---glycine ligase: WN53_09990.
3) 5'-Phosphoribosylglycinamide => 5'-Phosphoribosyl-N-formylglycinamide. 10-Formyltetrahydrofolate + 5'-Phosphoribosylglycinamide <=> Tetrahydrofolate + 5'-Phosphoribosyl-N-formylglycinamide (R04325, EC 2.1.2.2). Catalysed by phosphoribosylglycinamide formyltransferase 1: purN (WN53_00365). Alternatively: Formate + ATP + 5'-Phosphoribosylglycinamide <=> ADP + Orthophosphate + 5'-Phosphoribosyl-N-formylglycinamide (R06974, EC 6.3.1.21). Catalysed by phosphoribosylglycinamide formyltransferase 2: WN53_23370.
4) 5'-Phosphoribosyl-N-formylglycinamide => 2-(Formamido)-N1-(5'-phosphoribosyl)acetamidine. ATP + 5'-Phosphoribosyl-N-formylglycinamide + L-Glutamine + H2O <=> ADP + Orthophosphate + 2-(Formamido)-N1-(5'-phosphoribosyl)acetamidine + L-Glutamate (R04463, EC 6.3.5.3). Catalysed by phosphoribosylformylglycinamidine synthase: WN53_00925.
5) 2-(Formamido)-N1-(5'-phosphoribosyl)acetamidine => Aminoimidazole ribotide. ATP + 2-(Formamido)-N1-(5'-phosphoribosyl)acetamidine <=> ADP + Orthophosphate + Aminoimidazole ribotide (R04208, EC 6.3.3.1). Catalysed by phosphoribosylformylglycinamidine cyclo-ligase: WN53_00360.
6) Aminoimidazole ribotide => 5-Carboxyamino-1-(5-phospho-D-ribosyl)imidazole. ATP + Aminoimidazole ribotide + HCO3- <=> ADP + Orthophosphate + 5-Carboxyamino-1-(5-phospho-D-ribosyl)imidazole (R07404, EC 6.3.4.18). Catalysed by 5-(carboxyamino)imidazole ribonucleotide synthase: WN53_14745.
7) 5-Carboxyamino-1-(5-phospho-D-ribosyl)imidazole <=> 1-(5-Phospho-D-ribosyl)-5-amino-4-imidazolecarboxylate (R07405, EC 5.4.99.18). Catalysed by 5-(carboxyamino)imidazole ribonucleotide mutase: purE (WN53_14750).
8) 1-(5-Phospho-D-ribosyl)-5-amino-4-imidazolecarboxylate <=> 1-(5'-Phosphoribosyl)-5-amino-4-(N-succinocarboxamide)-imidazole. ATP + 1-(5-Phospho-D-ribosyl)-5-amino-4-imidazolecarboxylate + L-Aspartate <=> ADP + Orthophosphate + 1-(5'-Phosphoribosyl)-5-amino-4-(N-succinocarboxamide)-imidazole (R04591, EC 6.3.2.6). Catalysed by phosphoribosylaminoimidazole-succinocarboxamide synthase: WN53_00265.
9) 1-(5'-Phosphoribosyl)-5-amino-4-(N-succinocarboxamide)-imidazole <=> 1-(5'-Phosphoribosyl)-5-amino-4-imidazolecarboxamide. 1-(5'-Phosphoribosyl)-5-amino-4-(N-succinocarboxamide)-imidazole <=> Fumarate + 1-(5'-Phosphoribosyl)-5-amino-4-imidazolecarboxamide (R04559, EC 4.3.2.2). Catalysed by adenylosuccinate lyase: WN53_19480, WN53_05340, WN53_06680.
10) 1-(5'-Phosphoribosyl)-5-amino-4-imidazolecarboxamide => 1-(5'-Phosphoribosyl)-5-formamido-4-imidazolecarboxamide. 10-Formyltetrahydrofolate + 1-(5'-Phosphoribosyl)-5-amino-4-imidazolecarboxamide <=> Tetrahydrofolate + 1-(5'-Phosphoribosyl)-5-formamido-4-imidazolecarboxamide (R04560, EC 2.1.2.3). Catalysed by phosphoribosylaminoimidazolecarboxamide formyltransferase / IMP cyclohydrolase: purH (WN53_09995).
11) 1-(5'-Phosphoribosyl)-5-formamido-4-imidazolecarboxamide <=> IMP. IMP + H2O <=> 1-(5'-Phosphoribosyl)-5-formamido-4-imidazolecarboxamide (R01127, EC 3.5.4.10). Catalysed by phosphoribosylaminoimidazolecarboxamide formyltransferase / IMP cyclohydrolase: purH.

Reaction sequence 2 (genes listed for only part of it):
1) AMP => IMP. Reaction R00181. No gene is listed for this step.
2) IMP => Inosine. IMP + H2O <=> Inosine + Orthophosphate (R01126, EC 3.1.3.5, 3.1.3.-). Catalysed by 5'-nucleotidase: WN53_15525; 5'/3'-nucleotidase: surE (WN53_12720); 5'-nucleotidase / UDP-sugar diphosphatase: ushA (WN53_14565); GMP/IMP 5'-nucleotidase: WN53_06225.
3) From the substrate of step 1: AMP => Adenosine. AMP + H2O <=> Adenosine + Orthophosphate (R00183, EC 3.1.3.5). Catalysed by 5'-nucleotidase: WN53_15525; 5'/3'-nucleotidase: surE; 5'-nucleotidase / UDP-sugar diphosphatase: ushA.
4) Adenosine => Inosine. Adenosine + H2O <=> Inosine + Ammonia (R01560, EC 3.5.4.4). Catalysed by adenosine deaminase: WN53_20445; purine-nucleoside/S-methyl-5'-thioadenosine phosphorylase / adenosine deaminase: WN53_13260.
5) Inosine <=> Hypoxanthine. Inosine + Orthophosphate <=> Hypoxanthine + alpha-D-Ribose 1-phosphate (R01863, EC 2.4.2.1). Catalysed by purine-nucleoside phosphorylase: WN53_04135; purine-nucleoside phosphorylase: deoD (WN53_11610); purine-nucleoside/S-methyl-5'-thioadenosine phosphorylase / adenosine deaminase: WN53_13260; purine/pyrimidine-nucleoside phosphorylase: WN53_14030.
6) Hypoxanthine => Xanthine. Hypoxanthine + NAD+ + H2O <=> Xanthine + NADH + H+ (R01768, EC 1.17.1.4). Catalysed by xanthine dehydrogenase molybdenum-binding subunit: WN53_18735; xanthine dehydrogenase FAD-binding subunit: WN53_18730; xanthine dehydrogenase iron-sulfur-binding subunit: WN53_18725.
7) Xanthine => Urate. Xanthine + NAD+ + H2O <=> Urate + NADH + H+ (R02103, EC 1.17.1.4). Catalysed by xanthine dehydrogenase molybdenum-binding subunit: WN53_18735; xanthine dehydrogenase FAD-binding subunit: WN53_18730; xanthine dehydrogenase iron-sulfur-binding subunit: WN53_18725.

Reaction sequence 3:
1) IMP => Xanthosine 5'-phosphate. IMP + NAD+ + H2O <=> Xanthosine 5'-phosphate + NADH + H+ (R01130, EC 1.1.1.205). Catalysed by IMP dehydrogenase: WN53_00665.
2) Xanthosine 5'-phosphate => GMP. ATP + Xanthosine 5'-phosphate + Ammonia <=> AMP + Diphosphate + GMP (R01230, EC 6.3.5.2). Catalysed by GMP synthase (glutamine-hydrolysing): guaA (WN53_00660), WN53_04530. Alternatively: ATP + Xanthosine 5'-phosphate + L-Glutamine + H2O <=> AMP + Diphosphate + GMP + L-Glutamate (R01231, EC 6.3.5.2). Catalysed by GMP synthase (glutamine-hydrolysing): guaA, WN53_04530.
3) GMP <=> GDP. ATP + GMP <=> ADP + GDP (R00332, EC 2.7.4.8). Catalysed by guanylate kinase: WN53_07460.
4) GDP <=> GTP. ATP + GDP <=> ADP + GTP (R00330, EC 2.7.4.6). Catalysed by nucleoside-diphosphate kinase: WN53_00740.

Reaction sequence 4:
1) IMP => N6-(1,2-Dicarboxyethyl)-AMP. GTP + IMP + L-Aspartate <=> GDP + Orthophosphate + N6-(1,2-Dicarboxyethyl)-AMP (R01135, EC 6.3.4.4). Catalysed by adenylosuccinate synthase: WN53_10335.
2) N6-(1,2-Dicarboxyethyl)-AMP => AMP. N6-(1,2-Dicarboxyethyl)-AMP <=> Fumarate + AMP (R01083, EC 4.3.2.2). Catalysed by adenylosuccinate lyase: WN53_19480, WN53_05340, WN53_06680.
3) AMP <=> ADP. ATP + AMP <=> 2 ADP (R00127, EC 2.7.4.3). Catalysed by adenylate kinase: adk (WN53_14530).
4) ADP <=> ATP. ATP + NDP <=> ADP + Nucleoside triphosphate (R00331, EC 2.7.4.6). Catalysed by nucleoside-diphosphate kinase: WN53_00740.

Reaction sequence 5:
1) ADP => dADP. dADP + Thioredoxin disulfide + H2O <=> Thioredoxin + ADP (R02017, EC 1.17.4.1). Catalysed by ribonucleoside-diphosphate reductase alpha chain: WN53_01385, WN53_25460; ribonucleoside-diphosphate reductase beta chain: WN53_01390, WN53_25465.
2) dADP <=> dATP. ATP + dADP <=> ADP + dATP (R01137, EC 2.7.4.6). Catalysed by nucleoside-diphosphate kinase: WN53_00740.
3) New starting compound: GDP => dGDP. dGDP + Thioredoxin disulfide + H2O <=> GDP + Thioredoxin (R02019, EC 1.17.4.1). Catalysed by ribonucleoside-diphosphate reductase alpha chain: WN53_01385, WN53_25460; ribonucleoside-diphosphate reductase beta chain: WN53_01390, WN53_25465.
4) dGDP <=> dGTP. ATP + dGDP <=> ADP + dGTP (R01857, EC 2.7.4.6). Catalysed by nucleoside-diphosphate kinase: WN53_00740.
5) New starting compound: CDP => dCDP. dCDP + Thioredoxin disulfide + H2O <=> Thioredoxin + CDP (R02024, EC 1.17.4.1). Catalysed by ribonucleoside-diphosphate reductase alpha chain: WN53_01385, WN53_25460; ribonucleoside-diphosphate reductase beta chain: WN53_01390, WN53_25465.
6) dCDP => dCTP. ATP + dCDP <=> ADP + dCTP (R02326, EC 2.7.4.6). Catalysed by nucleoside-diphosphate kinase: WN53_00740.
7) New starting compound: UDP => dUDP. dUDP + Thioredoxin disulfide + H2O <=> Thioredoxin + UDP (R02018, EC 1.17.4.1). Catalysed by ribonucleoside-diphosphate reductase alpha chain: WN53_01385, WN53_25460; ribonucleoside-diphosphate reductase beta chain: WN53_01390, WN53_25465.
8) dUDP => dUTP. ATP + dUDP <=> ADP + dUTP (R02331, EC 2.7.4.6). Catalysed by nucleoside-diphosphate kinase: WN53_00740.

Reaction sequence 6:
1) GMP => Guanosine. GMP + H2O <=> Guanosine + Orthophosphate (R01227, EC 3.1.3.5, 3.1.3.-). Catalysed by 5'-nucleotidase: WN53_15525; 5'/3'-nucleotidase: surE; 5'-nucleotidase / UDP-sugar diphosphatase: ushA; GMP/IMP 5'-nucleotidase: WN53_06225.
2) Guanosine <=> Guanine. Guanosine + Orthophosphate <=> Guanine + alpha-D-Ribose 1-phosphate (R02147, EC 2.4.2.1). Catalysed by purine-nucleoside phosphorylase: WN53_04135; purine-nucleoside phosphorylase: deoD; purine-nucleoside/S-methyl-5'-thioadenosine phosphorylase / adenosine deaminase: WN53_13260; purine/pyrimidine-nucleoside phosphorylase: WN53_14030.
3) Guanine => Xanthine. Guanine + H2O <=> Xanthine + Ammonia (R01676, EC 3.5.4.3). Catalysed by guanine deaminase: WN53_18710.
4) Xanthine => Urate. Reaction R02103 (WN53_18735, WN53_18730, WN53_18725), as in step 7 of reaction sequence 2.

Further reactions:
  5-Hydroxyisourate => 5-Hydroxy-2-oxo-4-ureido-2,5-dihydro-1H-imidazole-5-carboxylate. 5-Hydroxyisourate + H2O <=> 5-Hydroxy-2-oxo-4-ureido-2,5-dihydro-1H-imidazole-5-carboxylate (R06601, EC 3.5.2.17). Catalysed by 5-hydroxyisourate hydrolase: WN53_05005.
  (S)-Allantoin <=> Allantoate. (S)-Allantoin + H2O <=> Allantoate (R02425, EC 3.5.2.5). Catalysed by allantoinase: WN53_14655.
  D-Ribose 5-phosphate => 5-Phospho-alpha-D-ribose 1-diphosphate. ATP + D-Ribose 5-phosphate <=> AMP + 5-Phospho-alpha-D-ribose 1-diphosphate (R01049, EC 2.7.6.1). Catalysed by ribose-phosphate pyrophosphokinase: WN53_05945, WN53_22985.
  1-(5'-Phosphoribosyl)-5-amino-4-imidazolecarboxamide <=> 5-Amino-4-imidazolecarboxyamide. 1-(5'-Phosphoribosyl)-5-amino-4-imidazolecarboxamide + Diphosphate <=> 5-Amino-4-imidazolecarboxyamide + 5-Phospho-alpha-D-ribose 1-diphosphate (R04378, EC 2.4.2.7). Catalysed by adenine phosphoribosyltransferase: WN53_14505.
  AMP => Adenine. AMP + H2O <=> Adenine + D-Ribose 5-phosphate (R00182, EC 3.2.2.4). Catalysed by AMP nucleosidase: WN53_24445; pyrimidine/purine-5'-nucleotide nucleosidase: WN53_01825.
  Adenine => Hypoxanthine. Adenine + H2O <=> Hypoxanthine + Ammonia (R01244, EC 3.5.4.2). Catalysed by adenine deaminase: WN53_14400.
  Hypoxanthine => IMP. IMP + Diphosphate <=> Hypoxanthine + 5-Phospho-alpha-D-ribose 1-diphosphate (R01132, EC 2.4.2.8). Catalysed by hypoxanthine phosphoribosyltransferase: WN53_02780.
  Adenine <=> Deoxyadenosine. Deoxyadenosine + Orthophosphate <=> Adenine + 2-Deoxy-D-ribose 1-phosphate (R02557, EC 2.4.2.1). Catalysed by purine-nucleoside phosphorylase: WN53_04135; purine-nucleoside phosphorylase: deoD.
  dAMP <=> dADP. ATP + dAMP <=> ADP + dADP (R01547, EC 2.7.4.3). Catalysed by adenylate kinase: adk.
  dAMP <=> Deoxyadenosine. dAMP + H2O <=> Deoxyadenosine + Orthophosphate (R02088, EC 3.1.3.5, 3.1.3.89). Catalysed by 5'-nucleotidase: WN53_15525; 5'/3'-nucleotidase: surE; 5'-deoxynucleotidase: WN53_25655; 5'-nucleotidase / UDP-sugar diphosphatase: ushA.
  Deoxyadenosine => Deoxyinosine. Deoxyadenosine + H2O <=> Deoxyinosine + Ammonia (R02556, EC 3.5.4.4). Catalysed by adenosine deaminase: WN53_20445.
  Deoxyinosine <=> Hypoxanthine. Deoxyinosine + Orthophosphate <=> Hypoxanthine + 2-Deoxy-D-ribose 1-phosphate (R02748, EC 2.4.2.1). Catalysed by purine-nucleoside phosphorylase: WN53_04135; purine-nucleoside phosphorylase: deoD.
  AMP <=> Adenine. AMP + Diphosphate <=> Adenine + 5-Phospho-alpha-D-ribose 1-diphosphate (R00190, EC 2.4.2.7). Catalysed by adenine phosphoribosyltransferase: WN53_14505.
  Inosine <=> IMP. ATP + Inosine <=> ADP + IMP (R01131, EC 2.7.1.73). Catalysed by inosine kinase: WN53_14550.
  Inosine => Hypoxanthine. Inosine + H2O <=> Hypoxanthine + D-Ribose (R01770, EC 3.2.2.2). Catalysed by inosine/uridine nucleosidase: rihB (WN53_04995).
  Adenosine <=> Adenine. Adenosine + Orthophosphate <=> Adenine + alpha-D-Ribose 1-phosphate (R01561, EC 2.4.2.1). Catalysed by purine-nucleoside phosphorylase: WN53_04135; purine-nucleoside phosphorylase: deoD; purine-nucleoside/S-methyl-5'-thioadenosine phosphorylase / adenosine deaminase: WN53_13260; purine/pyrimidine-nucleoside phosphorylase: WN53_14030.
  Xanthine => Xanthosine 5'-phosphate. Xanthosine 5'-phosphate + Diphosphate <=> Xanthine + 5-Phospho-alpha-D-ribose 1-diphosphate (R02142, EC 2.4.2.22, 2.4.2.8). Catalysed by hypoxanthine phosphoribosyltransferase: WN53_02780; xanthine phosphoribosyltransferase: WN53_13615.
  Xanthosine 5'-phosphate => Xanthosine. Xanthosine 5'-phosphate + H2O <=> Xanthosine + Orthophosphate (R02719, EC 3.1.3.5). Catalysed by 5'-nucleotidase: WN53_15525; 5'/3'-nucleotidase: surE; 5'-nucleotidase / UDP-sugar diphosphatase: ushA.
  Xanthosine <=> Xanthine. Xanthosine + Orthophosphate <=> Xanthine + alpha-D-Ribose 1-phosphate (R02297, EC 2.4.2.1). Catalysed by purine-nucleoside phosphorylase: WN53_04135; purine-nucleoside phosphorylase: deoD; purine/pyrimidine-nucleoside phosphorylase: WN53_14030.
  Allantoate => (S)-Ureidoglycine. Allantoate + H2O <=> (S)-Ureidoglycine + Ammonia + CO2 (R02423, EC 3.5.3.9). Catalysed by allantoate deiminase: WN53_14685, WN53_13500, WN53_11320.
  (S)-Ureidoglycine => (S)-Ureidoglycolate. (S)-Ureidoglycine + H2O <=> (S)-Ureidoglycolate + Ammonia (R05554, EC 3.5.3.26). Catalysed by (S)-ureidoglycine aminohydrolase: WN53_14675.
  (S)-Ureidoglycolate <=> Urea + Glyoxylate. (S)-Ureidoglycolate <=> Glyoxylate + Urea (R00776, EC 4.3.2.3). Catalysed by ureidoglycolate lyase: WN53_14625.
  (S)-Ureidoglycolate => Oxalureate. (S)-Ureidoglycolate + NAD+ <=> Oxalureate + NADH + H+ (R02935, EC 1.1.1.350). Catalysed by ureidoglycolate dehydrogenase (NAD+): WN53_14690.
  Carbamoyl phosphate => HCO3- + Ammonia. ATP + Ammonia + HCO3- <=> ADP + Carbamoyl phosphate + H2O (R00150, EC 2.7.2.2). Catalysed by carbamate kinase: WN53_14710, WN53_18670, WN53_15045.
  (S)-Ureidoglycolate => Oxalureate. (S)-Ureidoglycolate + NADP+ <=> Oxalureate + NADPH + H+ (R02936, EC 1.1.1.154). Catalysed by ureidoglycolate dehydrogenase (NAD+): WN53_14690.
  (S)-Ureidoglycine => Glycine + Oxalureate. (S)-Ureidoglycine + Glyoxylate <=> Glycine + Oxalureate (R10908, EC 2.6.1.112). Catalysed by (S)-ureidoglycine---glyoxylate transaminase: WN53_13495.
  P1,P4-Bis(5'-adenosyl)tetraphosphate => ADP. P1,P4-Bis(5'-adenosyl)tetraphosphate + H2O <=> 2 ADP (R00125, EC 3.6.1.41). Catalysed by bis(5'-nucleosyl)-tetraphosphatase (symmetrical): apaH (WN53_11870).
  ATP => AMP. ATP + H2O <=> AMP + Diphosphate (R00087, EC 3.6.1.9). Catalysed by nucleoside triphosphate diphosphatase: mazG (WN53_12515).
  ATP => 3',5'-Cyclic AMP. ATP <=> 3',5'-Cyclic AMP + Diphosphate (R00089, EC 4.6.1.1). Catalysed by adenylate cyclase, class 1: cyaA (WN53_09315).
  3',5'-Cyclic AMP => AMP. 3',5'-Cyclic AMP + H2O <=> AMP (R00191, EC 3.1.4.17, 3.1.4.53). Catalysed by 3',5'-cyclic-nucleotide phosphodiesterase: WN53_15710; 3',5'-cyclic-AMP phosphodiesterase: WN53_04190.
  ATP => dATP. ATP + Formate <=> dATP + CO2 + H2O (R11634, EC 1.1.98.6). Catalysed by ribonucleoside-triphosphate reductase (formate): WN53_10800.
  GMP => IMP. IMP + Ammonia + NADP+ <=> GMP + NADPH + H+ (R01134, EC 1.7.1.7). Catalysed by GMP reductase: WN53_12130.
  GMP <=> Guanosine. ATP + Guanosine <=> ADP + GMP (R01228, EC 2.7.1.73). Catalysed by inosine kinase: WN53_14550.
  Guanine => GMP. GMP + Diphosphate <=> Guanine + 5-Phospho-alpha-D-ribose 1-diphosphate (R01229, EC 2.4.2.22, 2.4.2.8). Catalysed by hypoxanthine phosphoribosyltransferase: WN53_02780; xanthine phosphoribosyltransferase: WN53_13615.
  dGTP => dGMP. dGTP + H2O <=> dGMP + Diphosphate (R01855, EC 3.6.1.-). Catalysed by XTP/dITP diphosphohydrolase: WN53_03035.
  dGMP <=> Deoxyguanosine. dGMP + H2O <=> Deoxyguanosine + Orthophosphate (R01968, EC 3.1.3.5, 3.1.3.89). Catalysed by 5'-nucleotidase: WN53_15525; 5'/3'-nucleotidase: surE; 5'-deoxynucleotidase: WN53_25655; 5'-nucleotidase / UDP-sugar diphosphatase: ushA.
  dGMP <=> dGDP. ATP + dGMP <=> ADP + dGDP (R02090, EC 2.7.4.8). Catalysed by guanylate kinase: WN53_07460.
  N6-Succino-2-amino-2'-deoxyadenylate => dZMP. N6-Succino-2-amino-2'-deoxyadenylate <=> dZMP + Fumarate (R12851, EC 4.3.2.2). Catalysed by adenylosuccinate lyase: WN53_19480, WN53_05340, WN53_06680.
  dZMP => dZDP. dZMP + ATP <=> dZDP + ADP (R12852, EC 2.7.4.8). Catalysed by guanylate kinase: WN53_07460.
  dZDP => dZTP. dZDP + ATP <=> dZTP + ADP (R12853, EC 2.7.4.6). Catalysed by nucleoside-diphosphate kinase: WN53_00740.
  Deoxyguanosine <=> Guanine. Deoxyguanosine + Orthophosphate <=> Guanine + 2-Deoxy-D-ribose 1-phosphate (R01969, EC 2.4.2.1). Catalysed by purine-nucleoside phosphorylase: WN53_04135; purine-nucleoside phosphorylase: deoD.
  dGTP => Deoxyguanosine. dGTP + H2O <=> Deoxyguanosine + Triphosphate (R01856, EC 3.1.5.1). Catalysed by dGTPase: WN53_08570, WN53_12340.
  GTP => GMP. GTP + H2O <=> GMP + Diphosphate (R00426, EC 3.6.1.9). Catalysed by nucleoside triphosphate diphosphatase: mazG.
  GTP => Guanosine 3'-diphosphate 5'-triphosphate. ATP + GTP <=> AMP + Guanosine 3'-diphosphate 5'-triphosphate (R00429, EC 2.7.6.5). Catalysed by GTP pyrophosphokinase: relA (WN53_12510); GTP diphosphokinase / guanosine-3',5'-bis(diphosphate) 3'-diphosphatase: WN53_07470; GTP pyrophosphokinase: WN53_01115.
  Guanosine 3'-diphosphate 5'-triphosphate <=> Guanosine 3',5'-bis(diphosphate). Guanosine 3'-diphosphate 5'-triphosphate + H2O <=> Guanosine 3',5'-bis(diphosphate) + Orthophosphate (R03409, EC 3.6.1.11, 3.6.1.40). Catalysed by exopolyphosphatase / guanosine-5'-triphosphate,3'-diphosphate pyrophosphatase: WN53_00400, WN53_09185.
  Guanosine 3',5'-bis(diphosphate) <=> GDP. Guanosine 3',5'-bis(diphosphate) + H2O <=> GDP + Diphosphate (R00336, EC 3.1.7.2). Catalysed by GTP diphosphokinase / guanosine-3',5'-bis(diphosphate) 3'-diphosphatase: WN53_07470.
  GTP => 3',5'-Cyclic GMP. GTP <=> 3',5'-Cyclic GMP + Diphosphate (R00434, EC 4.6.1.1). Catalysed by adenylate cyclase, class 1: cyaA.
  3',5'-Cyclic GMP => GMP. 3',5'-Cyclic GMP + H2O <=> GMP (R01234, EC 3.1.4.17). Catalysed by 3',5'-cyclic-nucleotide phosphodiesterase: WN53_15710.
  GTP => dGTP. GTP + Formate <=> dGTP + CO2 + H2O (R11633, EC 1.1.98.6). Catalysed by ribonucleoside-triphosphate reductase (formate): WN53_10800.
  ITP => IDP. ITP + H2O <=> IDP + Orthophosphate (R00719, EC 3.6.1.73). Catalysed by inosine/xanthosine triphosphatase: yjjX (WN53_11685).
  IDP <=> ITP. ATP + IDP <=> ADP + ITP (R00722, EC 2.7.4.6). Catalysed by nucleoside-diphosphate kinase: WN53_00740.
  ITP => IMP. ITP + H2O <=> IMP + Diphosphate (R00720, EC 3.6.1.66). Catalysed by XTP/dITP diphosphohydrolase: WN53_03035; nucleoside triphosphate diphosphatase: mazG.
  ADP-ribose => D-Ribose 5-phosphate. ADP-ribose + H2O <=> AMP + D-Ribose 5-phosphate (R01054, EC 3.6.1.13, 3.6.1.-). Catalysed by ADP-ribose diphosphatase: nudF (WN53_04200); ADP compounds hydrolase: nudE (WN53_06215).
  alpha-D-Ribose 1-phosphate <=> D-Ribose 5-phosphate (R01057, EC 5.4.2.2, 5.4.2.7). Catalysed by phosphoglucomutase: WN53_15650; phosphopentomutase: WN53_11605.
  XTP => Xanthosine 5'-phosphate. XTP + H2O <=> Xanthosine 5'-phosphate + Diphosphate (R02720, EC 3.6.1.66). Catalysed by XTP/dITP diphosphohydrolase: WN53_03035.
  dIDP <=> dITP. ATP + dIDP <=> ADP + dITP (R03530, EC 2.7.4.6). Catalysed by nucleoside-diphosphate kinase: WN53_00740.
  dITP => 2'-Deoxyinosine 5'-phosphate. dITP + H2O <=> 2'-Deoxyinosine 5'-phosphate + Diphosphate (R03531, EC 3.6.1.66). Catalysed by XTP/dITP diphosphohydrolase: WN53_03035.
  2',3'-Cyclic AMP => 3'-AMP. 2',3'-Cyclic AMP + H2O <=> 3'-AMP (R03537, EC 3.1.4.16). Catalysed by 2',3'-cyclic-nucleotide 2'-phosphodiesterase / 3'-nucleotidase: WN53_06525, cpdB (WN53_10415), cpdB (WN53_03280).
  3'-AMP => Adenosine. 3'-AMP + H2O <=> Adenosine + Orthophosphate (R01562, EC 3.1.3.6). Catalysed by 2',3'-cyclic-nucleotide 2'-phosphodiesterase / 3'-nucleotidase: WN53_06525, cpdB; 5'/3'-nucleotidase: surE.
  2',3'-Cyclic GMP => Guanosine 3'-phosphate. 2',3'-Cyclic GMP + H2O <=> Guanosine 3'-phosphate (R05135, EC 3.1.4.16). Catalysed by 2',3'-cyclic-nucleotide 2'-phosphodiesterase / 3'-nucleotidase: WN53_06525, cpdB.
  Guanosine 3'-phosphate => Guanosine. Guanosine 3'-phosphate + H2O <=> Guanosine + Orthophosphate (R02148, EC 3.1.3.6). Catalysed by 2',3'-cyclic-nucleotide 2'-phosphodiesterase / 3'-nucleotidase: WN53_06525, cpdB; 5'/3'-nucleotidase: surE.
  Sulfate => Adenylyl sulfate. ATP + Sulfate <=> Diphosphate + Adenylyl sulfate (R00529, EC 2.7.7.4). Catalysed by sulfate adenylyltransferase subunit 1: cysN (WN53_12645); sulfate adenylyltransferase subunit 2: WN53_12640.
  Adenylyl sulfate => 3'-Phosphoadenylyl sulfate. ATP + Adenylyl sulfate <=> ADP + 3'-Phosphoadenylyl sulfate (R00509, EC 2.7.1.25). Catalysed by adenylylsulfate kinase: WN53_12650.

This pathway is Purine metabolism - Serratia fonticola DSM 4576.
KEGG pathway sfw00230
Class: Metabolism > Nucleotide metabolism

Modules complete in this genome:
  De novo purine biosynthesis, PRPP + glutamine => IMP (M00048)
  Adenine ribonucleotide biosynthesis, IMP => ADP,ATP (M00049)
  Guanine ribonucleotide biosynthesis, IMP => GDP,GTP (M00050)
  Deoxyribonucleotide biosynthesis, ADP/GDP/CDP/UDP => dATP/dGTP/dCTP/dUTP (M00053)
  PRPP biosynthesis, ribose-5P => PRPP (M00005)
  Guanine ribonucleotide degradation, GMP => Urate (M00959)
  Adenine ribonucleotide degradation, AMP => Urate (M00958)
